Cardiolipin Biosynthesis CL(12:0/a-15:0/23:0/i-24:0) (SMP0266598)

Organism: Mus musculus
Category: Metabolite Pathway / Metabolic

Description:
Cardiolipin (CL) is an important component of the inner mitochondrial membrane where it constitutes about 20% of the total lipid composition. It is essential for the optimal function of numerous enzymes that are involved in mitochondrial energy metabolism (Wikipedia). Cardiolipin biosynthesis occurs mainly in the mitochondria, but there also exists an alternative synthesis route for CDP-diacylglycerol that takes place in the endoplasmic reticulum. This second route may supplement this pathway. All membrane-localized enzymes are coloured dark green in the image. First, dihydroxyacetone phosphate (or glycerone phosphate) from glycolysis is used by the cytosolic enzyme glycerol-3-phosphate dehydrogenase [NAD(+)] to synthesize sn-glycerol 3-phosphate. Second, the mitochondrial outer membrane enzyme glycerol-3-phosphate acyltransferase esterifies an acyl-group to the sn-1 position of sn-glycerol 3-phosphate to form 1-acyl-sn-glycerol 3-phosphate (lysophosphatidic acid or LPA). Third, the enzyme 1-acyl-sn-glycerol-3-phosphate acyltransferase converts LPA into phosphatidic acid (PA or 1,2-diacyl-sn-glycerol 3-phosphate) by esterifying an acyl-group to the sn-2 position of the glycerol backbone. PA is then transferred to the inner mitochondrial membrane to continue cardiolipin synthesis. Fourth, magnesium-dependent phosphatidate cytidylyltransferase catalyzes the conversion of PA into CDP-diacylglycerol. Fifth, CDP-diacylglycerol--glycerol-3-phosphate 3-phosphatidyltransferase synthesizes phosphatidylglycerophosphate (PGP). Sixth, phosphatidylglycerophosphatase and protein-tyrosine phosphatase dephosphorylates PGP to form phosphatidylglycerol (PG). Last, cardiolipin synthase catalyzes the synthesis of cardiolipin by transferring a phosphatidyl group from a second CDP-diacylglycerol to PG. It requires a divalent metal cation cofactor.

References:
PMID 3027100, PMID 3755721, PMID 3015943, PMID 1721057, PMID 16682971, PMID 16141072